One subsystem of AGORA2 Enterococcus faecalis B2593, a genome-scale metabolic model of Enterococcus faecalis B2593, version 2.01: 12 reactions and 6 genes.

1. 1-deoxy-D-xylulose 5-phosphate synthase, EC 4.1.3.37
   Glyceraldehyde 3-phosphate + H+ + Pyruvate => CO2 + 1-deoxy-D-xylulose 5-phosphate  (cytosol)

2. 1-deoxy-D-xylulose reductoisomerase, EC 1.1.1.267
   1-deoxy-D-xylulose 5-phosphate + H+ + NADPH => 2-C-methyl-D-erythritol 4-phosphate + NADP+  (cytosol)

3. 2-C-methyl-D-erythritol 4-phosphate cytidylyltransferase, EC 2.7.7.60
   2-C-methyl-D-erythritol 4-phosphate + CTP + H+ => 4-(cytidine 5-diphospho)-2-C-methyl-D-erythritol + Diphosphate  (cytosol)
   Genes: SA5_RS16510

4. 4-(cytidine 5-diphospho)-2-C-methyl-D-erythritol kinase, EC 2.7.1.148
   4-(cytidine 5-diphospho)-2-C-methyl-D-erythritol + ATP => 2-phospho-4-(cytidine 5-diphospho)-2-C-methyl-D-erythritol + ADP + H+  (cytosol)
   Genes: SA5_RS06315

5. 2-C-methyl-D-erythritol 2,4-cyclodiphosphate synthase, EC 4.6.1.12
   2-phospho-4-(cytidine 5-diphospho)-2-C-methyl-D-erythritol => 2-C-methyl-D-erythritol 2,4-cyclodiphosphate + CMP  (cytosol)
   Genes: SA5_RS06270

6. 2C-methyl-D-erythritol 2,4 cyclodiphosphate dehydratase, EC 1.17.7.1
   2-C-methyl-D-erythritol 2,4-cyclodiphosphate + NADH => 1-hydroxy-2-methyl-2-(E)-butenyl 4-diphosphate + H2O + NAD+  (cytosol)

7. 1-hydroxy-2-methyl-2-(E)-butenyl 4-diphosphate reductase (dmpp), EC 1.17.1.2
   1-hydroxy-2-methyl-2-(E)-butenyl 4-diphosphate + H+ + NADH => Dimethylallyl diphosphate + H2O + NAD+  (cytosol)

8. geranylgeranyltranstransferase, EC 2.5.1.81
   2-trans,6-trans,10-trans-geranylgeranyl diphosphate(3-) + Isopentenyl diphosphate => all-trans-Pentaprenyl diphosphate + Diphosphate  (cytosol)
   Genes: (SA5_RS15930 or SA5_RS05680) or SA5_RS05675

9. trans-pentaprenyltranstransferase, EC 2.5.1.90
   Isopentenyl diphosphate + all-trans-Pentaprenyl diphosphate => all-trans-Hexaprenyl diphosphate + Diphosphate  (cytosol)
   Genes: (SA5_RS05680 or SA5_RS15930) or SA5_RS05675

10. trans-hexaprenyltranstransferase, EC 2.5.1.30
   all-trans-Hexaprenyl diphosphate + Isopentenyl diphosphate => all-trans-Heptaprenyl diphosphate + Diphosphate  (cytosol)
   Genes: (SA5_RS05680 or SA5_RS15930) and SA5_RS05675

11. all-trans-Heptaprenyltransferase, EC 2.5.1.90
   all-trans-Heptaprenyl diphosphate + Isopentenyl diphosphate => all-trans-Octaprenyl diphosphate + Diphosphate  (cytosol)

12. prenyl transferase, EC 2.5.1.30
   Farnesyl diphosphate + 4 Isopentenyl diphosphate => all-trans-Heptaprenyl diphosphate + 4 Diphosphate  (cytosol)

Genes: SA5_RS06315, SA5_RS15930, SA5_RS05680, SA5_RS05675, SA5_RS06270, SA5_RS16510

Subsystem: Terpenoid backbone biosynthesis